AGORA2 Salmonella enterica subsp enterica serovar Anatum str 06 0532: Fatty acid oxidation
Organism: Salmonella enterica subsp enterica serovar Anatum str 06 0532
21 reactions and 19 genes.

- Acetyl-CoA + Butanoyl-CoA <=> 3-Oxohexanoyl-CoA + Coenzyme A in the cytosol. acetyl-CoA C-acyltransferase (butanoyl-CoA) (r) (EC 2.3.1.16), encoded by (L089_RS0101390 or WP_001248130.1 or L089_RS0106720 or WP_000438778.1) or (L089_RS0101390 or L089_RS0106720 or WP_020899182.1 or L089_RS0121695). MetaNetX MNXR343.
- Acetyl-CoA + Hexanoyl-CoA (n-C6:0CoA) <=> 3-Oxooctanoyl-CoA + Coenzyme A in the cytosol. acetyl-CoA C-acyltransferase (hexanoyl-CoA) (r) (EC 2.3.1.16), encoded by WP_001248130.1 or L089_RS0101390 or L089_RS0106720 or WP_000438778.1. MetaNetX MNXR344.
- Acetyl-CoA + Octanoyl-CoA (n-C8:0CoA) <=> 3-Oxodecanoyl-CoA + Coenzyme A in the cytosol. acetyl-CoA C-acyltransferase (octanoyl-CoA) (r) (EC 2.3.1.16), encoded by WP_000438778.1 or L089_RS0106720 or L089_RS0101390 or WP_001248130.1. MetaNetX MNXR345.
- Acetyl-CoA + Decanoyl-CoA (n-C10:0CoA) <=> 3-Oxododecanoyl-CoA + Coenzyme A in the cytosol. acetyl-CoA C-acyltransferase (decanoyl-CoA) (r) (EC 2.3.1.16), encoded by WP_001248130.1 or L089_RS0101390 or WP_000438778.1 or L089_RS0106720. MetaNetX MNXR346.
- Acetyl-CoA + Dodecanoyl-CoA (n-C12:0CoA) <=> 3-Oxotetradecanoyl-CoA + Coenzyme A in the cytosol. acetyl-CoA C-acyltransferase (dodecanoyl-CoA) (r) (EC 2.3.1.16), encoded by L089_RS0106720 or WP_000438778.1 or WP_001248130.1 or L089_RS0101390. MetaNetX MNXR347.
- Acetyl-CoA + Tetradecanoyl-CoA (n-C14:0CoA) <=> 3-oxopalmitoyl-CoA(4-) + Coenzyme A in the cytosol. acetyl-CoA C-acyltransferase (tetradecanoyl-CoA) (r) (EC 2.3.1.16), encoded by WP_001248130.1 or L089_RS0101390 or L089_RS0106720 or WP_000438778.1. MetaNetX MNXR348.
- Water + O-Acylcarnitine <=> R total + L-Carnitine + proton in the cytosol. O-Acylcarnitine acylhydrolase, encoded by WP_020839469.1 or L089_RS0114150.
- L-Carnitine + crotonobetainyl-CoA <=> L-Carnitinyl-CoA + crotonobetaine in the cytosol. crotonobetainyl-CoA: carnitine CoA transferase (EC 2.8.3.21), encoded by L089_RS0108765. MetaNetX MNXR94174.
- gamma-butyrobetainyl-CoA + Nicotinamide adenine dinucleotide <=> crotonobetainyl-CoA + proton + Nicotinamide adenine dinucleotide - reduced in the cytosol. Butyrobetainyl-CoA conversion to crotonobetainyl-CoA, no gene assigned.
- cis,cis-11,14-eicosadienoyl-CoA + Water => Coenzyme A + Cis,Cis-11,14-Eicosadienoic Acid + proton in the cytosol. Acylcoa Hydrolase, Cis, Cis-11, 14-Eicosadienoyl Coenzyme A, encoded by L089_RS0103365 or WP_023243046.1.
- (13Z,16Z)-Docosadi-13,16-enoyl-CoA + Water <=> Coenzyme A + 13,16-Docosadienoic acid + 2 proton in the cytosol. (13Z,16Z)-Docosadi-13,16-enoyl-CoA hydrolase, encoded by WP_023243046.1 or L089_RS0103365.
- Water + Octanoyl-ACP (n-C8:0ACP) => acyl carrier protein + proton + octanoate (n-C8:0) in the cytosol. fatty-acyl-ACP hydrolase (EC 3.1.2.21), encoded by L089_RS0103365 or WP_023243046.1. MetaNetX MNXR82687.
- acyl carrier protein + Acetyl-CoA <=> Acetyl-ACP + Coenzyme A in the cytosol. Acetyl Coenzyme A Acp Transacylase (EC 2.3.1.38), encoded by L089_RS0118845 and L089_RS0118825. MetaNetX MNXR35617.
- Decanoyl-ACP (n-C10:0ACP) + Water <=> acyl carrier protein + caprate + proton in the cytosol. fatty-acyl-ACP hydrolase, encoded by L089_RS0103365 or WP_023243046.1.
- acyl carrier protein + Malonyl-CoA <=> Coenzyme A + Malonyl-[acyl-carrier protein] in the cytosol. Malonyl Coenzyme A-Acp Transacylase (EC 2.3.1.85), encoded by L089_RS0118830. MetaNetX MNXR35619.
- (S)-3-Hydroxyacyl-CoA + Nicotinamide adenine dinucleotide <=> 3-Oxoacyl-CoA + proton + Nicotinamide adenine dinucleotide - reduced in the cytosol. (3S)-3-Hydroxyacyl-CoA:NAD+ oxidoreductase, encoded by L089_RS0101395 or L089_RS0106725.
- clupanodonyl CoA + Water => clupanodonic acid + Coenzyme A + proton in the cytosol. Palmitoyl Coenzyme A Hydrolase (EC 3.1.2.2), encoded by L089_RS0103365 or WP_023243046.1.
- 11Z,14Z,17Z-Eicosatrienoyl Coenzyme A + Water => 11,14,17-Eicosatrienoic acid + Coenzyme A + proton in the cytosol. Palmitoyl Coenzyme A Hydrolase (EC 3.1.2.2), encoded by WP_023243046.1 or L089_RS0103365.
- adrenyl coenzyme A + Water => adrenic acid + Coenzyme A + proton in the cytosol. Palmitoyl Coenzyme A Hydrolase (EC 3.1.2.2), encoded by WP_023243046.1 or L089_RS0103365.
- O2 + Palmitoyl-CoA (n-C16:0CoA) + All-trans-Retinol => Retinyl Palmitate + Coenzyme A + Water in the cytosol. Palmitoyl-CoA:retinol O-acyltransferase, encoded by L089_RS0106980 or WP_000086692.1.
- Water + leukotriene C4(2-) <=> L-glutamate + Leukotriene D4 in the cytosol. (5-Glutamyl)-Peptide:Amino-Acid 5-Glutamyltransferase Arachidonic Acid Metabolism (EC 3.4.19.14), encoded by WP_023244007.1. MetaNetX MNXR100134.

Genes: L089_RS0101390, WP_001248130.1, L089_RS0106720, WP_000438778.1, WP_020899182.1, L089_RS0121695, WP_020839469.1, L089_RS0114150, L089_RS0118845, L089_RS0118825, L089_RS0103365, WP_023243046.1, L089_RS0108765, L089_RS0101395, L089_RS0106725, L089_RS0118830, L089_RS0106980, WP_000086692.1, WP_023244007.1